Enterobacter-Hormaechei (paromita98/RECONSTRUCTION-OF-GENOME-SCALE-METABOLIC-MODEL): zymosterol biosynthesis
Organism: Enterobacter hormaechei
4 reactions and 1 gene.

1. 3beta-hydroxy-4beta-methyl-5alpha-cholest-7-ene-4alpha-carboxylate:NAD+ 3-oxidoreductase (decarboxylating), EC 1.1.1.170
   NAD + 3beta-Hydroxy-4beta-methyl-5alpha-cholest-7-ene-4alpha-carboxylate -> CO2 + NADH + 4alpha-Methyl-5alpha-cholest-7-en-3-one  (cytosol)
   Genes: NZ_CP035385_1_1507891_1506884

2. 3beta-hydroxy-4beta-methyl-5alpha-cholest-7-ene-4alpha-carboxylate:NADP+ 3-oxidoreductase (decarboxylating), EC 1.1.1.170
   NADP + 3beta-Hydroxy-4beta-methyl-5alpha-cholest-7-ene-4alpha-carboxylate -> CO2 + NADPH + 4alpha-Methyl-5alpha-cholest-7-en-3-one  (cytosol)
   Genes: NZ_CP035385_1_1507891_1506884

3. rxn06655, EC 1.1.1.170
   3 H+ + 3 O2 + 3 NADPH + Methostenol -> 4 H2O + CO2 + 3 NADP + Lathosterol  (cytosol)

4. rxn07325, EC 1.1.1.170
   NADP + 4alpha-Methylzymosterol-4-carboxylate -> CO2 + NADPH + 3-Keto-4-methylzymosterol  (cytosol)
   Genes: NZ_CP035385_1_1507891_1506884